HS (PaulineGHG/aucomana): tRNA charging
Organism: an organism or community that the file does not name
21 reactions and 27 genes.

- a tRNAAla + ATP + L-alanine -> an L-alanyl-[tRNAAla] + diphosphate + AMP in the cytosol. alanyl-tRNA synthetase, encoded by CP000802_1_2824.
- a tRNAArg + L-arginine + ATP -> an L-arginyl-[tRNAArg] + diphosphate + AMP in the cytosol. arginyl-tRNA synthetase, encoded by CP000802_1_1965.
- tRNAAsn + ATP + L-asparagine -> an L-asparaginyl-[tRNAAsn] + diphosphate + AMP in the cytosol. asparagine tRNA synthetase, encoded by CP000802_1_1034.
- ATP + tRNAasp + L-aspartate -> an L-aspartyl-[tRNAasp] + diphosphate + AMP in the cytosol. aspartyl-tRNA synthetase, encoded by CP000802_1_1953.
- a tRNACys + ATP + L-cysteine -> an L-cysteinyl-[tRNACys] + diphosphate + AMP in the cytosol. cysteinyl tRNA synthetase, encoded by CP000802_1_0601.
- ATP + a tRNAglu + L-glutamate -> an L-glutamyl-[tRNAGlu] + diphosphate + AMP in the cytosol. glutamyl-tRNA synthetase, encoded by (CP000802_1_2526) or (CP000802_1_0724) or (CP000802_1_0147).
- a tRNAGln + ATP + L-glutamine -> an L-glutaminyl-[tRNAGln] + diphosphate + AMP in the cytosol. glutaminyl-tRNA synthetase, encoded by CP000802_1_0724.
- a tRNAGly + glycine + ATP -> a glycyl-[tRNAGly] + diphosphate + AMP in the cytosol. glycyl-tRNA synthetase, encoded by (CP000802_1_3764) or (CP000802_1_3765).
- a tRNAHis + ATP + L-histidine -> an L-histidyl-[tRNAHis] + diphosphate + AMP in the cytosol. histidyl-tRNA synthetase, encoded by CP000802_1_2651.
- a tRNAIle + L-isoleucine + ATP -> an L-isoleucyl-[tRNAIle] + diphosphate + AMP in the cytosol. isoleucyl-tRNA synthetase, encoded by (CP000802_1_0028) or (CP000802_1_0191).
- a tRNALeu + ATP + L-leucine -> an L-leucyl-[tRNALeu] + diphosphate + AMP in the cytosol. leucyl-tRNA synthetase, encoded by CP000802_1_0693.
- L-lysine + ATP + a tRNALys -> an L-lysyl-[tRNALys] + diphosphate + AMP in the cytosol. lysyl-tRNA synthetase, encoded by (CP000802_1_3044) or (CP000802_1_4369) or (CP000802_1_4398).
- elongator tRNAMet + ATP + L-methionine -> an L-methionyl-[elongator tRNAMet] + diphosphate + AMP in the cytosol. putative methionyl-tRNA synthetase, beta subunit, encoded by (CP000802_1_3254) or (CP000802_1_2239).
- ATP + a tRNAPhe + L-phenylalanine -> an L-phenylalanyl-[tRNAPhe] + diphosphate + AMP in the cytosol. phenylalanyl-tRNA synthetase, encoded by (CP000802_1_1786) or (CP000802_1_1787).
- a tRNAPro + L-proline + ATP -> an L-prolyl-[tRNAPro] + diphosphate + AMP in the cytosol. prolyl-tRNA synthetase, encoded by CP000802_1_0199.
- initiator tRNAMet + L-methionine + ATP -> an L-methionyl-[initiator tRNAMet] + diphosphate + AMP in the cytosol. putative methionyl-tRNA synthetase, beta subunit, encoded by (CP000802_1_3254) or (CP000802_1_2239).
- a tRNAser + ATP + L-serine -> an L-seryl-[tRNAser] + diphosphate + AMP in the cytosol. seryl-tRNA synthetase, encoded by CP000802_1_0995.
- a tRNAThr + L-threonine + ATP -> AMP + an L-threonyl-[tRNAThr] + diphosphate in the cytosol. threonyl-tRNA synthetase, encoded by CP000802_1_1793.
- a tRNATrp + ATP + L-tryptophan -> AMP + diphosphate + an L-tryptophanyl-[tRNATrp] in the cytosol. tryptophanyl-tRNA synthetase, encoded by CP000802_1_3582.
- a tRNATyr + L-tyrosine + ATP -> an L-tyrosyl-[tRNATyr] + diphosphate + AMP in the cytosol. tyrosyl-tRNA synthetase, encoded by (CP000802_1_3254) or (CP000802_1_1705).
- a tRNAVal + L-valine + ATP -> an L-valyl-[tRNAVal] + diphosphate + AMP in the cytosol. valyl-tRNA synthetase, encoded by CP000802_1_4513.